One subsystem of AP022324 (sDiegoMart/coralme), a genome-scale metabolic model of an organism or community that the file does not name: 7 reactions and 7 genes.
The model file names no subsystems; reactions are grouped by the subsystem or pathway that their identifiers have in BiGG, VMH, KEGG or MetaCyc, so a group may be only a fragment of its pathway.

- ATP + L-Histidine + TRNA(His) → AMP + Diphosphate + L-Histidyl-tRNA(His) in the cytosol. Histidyl-tRNA synthetase (EC 6.1.1.21), encoded by G_PA14_14890.
- ATP + L-Methionine + TRNA(Met) → AMP + Diphosphate + L-Methionyl-tRNA (Met) in the cytosol. Methionyl-tRNA synthetase (EC 6.1.1.10), encoded by G_PA14_19050.
- ATP + L-Tryptophan + TRNA(Trp) → AMP + Diphosphate + L-Tryptophanyl-tRNA(Trp) in the cytosol. Tryptophanyl-tRNA synthetase (EC 6.1.1.2), encoded by G_PA14_57670.
- ATP + L-Leucine + TRNA(Leu) → AMP + Diphosphate + L-Leucyl-tRNA(Leu) in the cytosol. Leucyl-tRNA synthetase (EC 6.1.1.4), encoded by G_PA14_12230.
- ATP + L-Tyrosine + TRNA(Tyr) → AMP + Diphosphate + L-Tyrosyl-tRNA(Tyr) in the cytosol. Tyrosyl-tRNA synthetase (EC 6.1.1.1), encoded by G_PA14_08560.
- ATP + L-Arginine + TRNA(Arg) → AMP + Diphosphate + L-Arginyl-tRNA(Arg) in the cytosol. Arginyl-tRNA synthetase (EC 6.1.1.19), encoded by G_PA14_66750.
- ATP + L-Threonine + TRNA(Thr) → AMP + Diphosphate + L-Threonyl-tRNA(Thr) in the cytosol. Threonyl-tRNA synthetase (EC 6.1.1.3), encoded by G_PA14_28650.

Subsystem: tRNA charging